Path2Models BMID000000142453: Starch and sucrose metabolism
Organism: Alteromonas macleodii (strain Black Sea 11)
27 reactions and 29 genes.
The model assigns no subsystems; reactions are grouped by the KEGG pathway of their KEGG reaction, so a group may be only a fragment of its pathway. Arrows are two-way because the pipeline did not curate directions.

1. alpha-D-Glucose 6-phosphate ketol-isomerase, EC 5.3.1.9
   beta-D-fructofuranose 6-phosphate(2-) ⇌ alpha-D-glucose 6-phosphate(2-)  (intracellular)
   Genes: AMBLS11_14310

2. alpha-D-Glucose 1-phosphate 1,6-phosphomutase, EC 5.4.2.10, 5.4.2.2, 5.4.2.5, 5.4.2.6, 5.4.2.8
   alpha-D-glucose 6-phosphate(2-) ⇌ alpha-D-glucose 1-phosphate(2-)  (intracellular)
   Genes: AMBLS11_06995

3. UTP:alpha-D-glucose-1-phosphate uridylyltransferase, EC 2.7.7.9
   H(+) + diphosphate(3-) + UDP-D-glucose(2-) ⇌ H(+) + UTP (3-) + alpha-D-glucose 1-phosphate(2-)  (intracellular)
   Genes: AMBLS11_04445

4. UDP-glucose glucophosphohydrolase, EC 3.6.1.45, 3.6.1.8, 3.6.1.9
   H2O + UDP-D-glucose(2-) ⇌ 2 H(+) + UMP(2-) + alpha-D-glucose 1-phosphate(2-)  (intracellular)
   Genes: AMBLS11_03425

5. ATP:alpha-D-glucose-1-phosphate adenylyltransferase, EC 2.7.7.27
   H(+) + ATP + alpha-D-glucose 1-phosphate(2-) ⇌ diphosphate(3-) + ADP-D-glucose  (intracellular)
   Genes: AMBLS11_04505 or AMBLS11_07615

6. ADP-glucose:1,4-alpha-D-glucan 4-alpha-D-glucosyltransferase, EC 2.4.1.21
   linear maltodextrin + ADP ⇌ ADP-D-glucose + linear maltodextrin  (intracellular)
   Genes: AMBLS11_01075

7. 1,4-alpha-D-Glucan:1,4-alpha-D-glucan 6-alpha-D-(1,4-alpha-D-glucano)-transferase, EC 2.4.1.18
   linear maltodextrin ⇌ starch  (intracellular)
   Genes: AMBLS11_10995

8. 1,4-alpha-D-Glucan glucanohydrolase, EC 3.2.1.1
   starch ⇌ starch + H2O  (intracellular)
   Genes: AMBLS11_10595

9. 1,4-alpha-D-Glucan:orthophosphate alpha-D-glucosyltransferase, EC 2.4.1.1
   linear maltodextrin + alpha-D-glucose 1-phosphate(2-) ⇌ starch + phosphate  (intracellular)
   Genes: AMBLS11_07000

10. R09995
   alpha,alpha-trehalose ⇌ starch  (intracellular)
   Genes: AMBLS11_10990

11. 1,4-alpha-D-Glucan:1,4-alpha-D-glucan 4-alpha-D-glycosyltransferase, EC 2.4.1.25
   maltose ⇌ D-glucopyranose + linear maltodextrin  (intracellular)
   Genes: AMBLS11_11000 or AMBLS11_13320 or AMBLS11_18205

12. Sucrose:1,4-alpha-D-glucan 4-alpha-D-glucosyltransferase, EC 2.4.1.4
   sucrose + linear maltodextrin ⇌ beta-D-fructofuranose + linear maltodextrin  (intracellular)
   Genes: AMBLS11_17130

13. ATP:D-fructose 6-phosphotransferase, EC 2.7.1.1, 2.7.1.4
   H(+) + ADP + beta-D-fructofuranose 6-phosphate(2-) ⇌ beta-D-fructofuranose + ATP  (intracellular)
   Genes: AMBLS11_17200

14. sucrose alpha-glucohydrolase, EC 3.2.1.20, 3.2.1.21, 3.2.1.22, 3.2.1.26, 3.2.1.48
   sucrose + H2O ⇌ beta-D-fructofuranose + alpha-D-glucose  (intracellular)
   Genes: AMBLS11_13320 or AMBLS11_18205

15. ATP:alpha-D-glucose 6-phosphotransferase, EC 2.7.1.1, 2.7.1.2
   H(+) + alpha-D-glucose 6-phosphate(2-) + ADP ⇌ ATP + alpha-D-glucose  (intracellular)
   Genes: AMBLS11_11025

16. D-Glucoside glucohydrolase, EC 3.2.1.21
   H2O + D-glucoside ⇌ a primary alcohol + alpha-D-glucose  (intracellular)
   Genes: AMBLS11_17515 or AMBLS11_17525 or AMBLS11_18495 or AMBLS11_18865

17. maltose glucohydrolase, EC 3.2.1.20
   maltose + H2O ⇌ 2 alpha-D-glucose  (intracellular)
   Genes: AMBLS11_13320 or AMBLS11_18205 or AMBLS11_11000

18. alpha-D-Glucose 6-phosphate phosphohydrolase, EC 3.1.3.9
   H2O + alpha-D-glucose 6-phosphate(2-) ⇌ phosphate + alpha-D-glucose  (intracellular)
   Genes: AMBLS11_11025

19. sucrose:phosphate alpha-D-glucosyltransferase, EC 2.4.1.7
   sucrose + phosphate ⇌ beta-D-fructofuranose + alpha-D-glucose 1-phosphate(2-)  (intracellular)
   Genes: AMBLS11_10070 or AMBLS11_11400

20. alpha,alpha-trehalose glucohydrolase, EC 3.2.1.28
   alpha,alpha-trehalose + H2O ⇌ 2 D-glucopyranose  (intracellular)
   Genes: AMBLS11_01605

21. Pectin pectylhydrolase, EC 3.1.1.11
   H2O + a pectin ⇌ methanol + Pectate  (intracellular)
   Genes: AMBLS11_11195

22. UDP-glucuronate 4-epimerase, EC 5.1.3.6
   UDP-alpha-D-galacturonate ⇌ UDP-alpha-D-glucuronate(3-)  (intracellular)
   Genes: AMBLS11_13075

23. UDP-glucose:NAD+ 6-oxidoreductase, EC 1.1.1.22
   H2O + UDP-D-glucose(2-) + 2 NAD(+) ⇌ 3 H(+) + 2 NADH(2-) + UDP-alpha-D-glucuronate(3-)  (intracellular)
   Genes: AMBLS11_16230

24. 1,4-beta-D-Glucan glucohydrolase, EC 3.2.1.21
   H2O + Cellulose ⇌ beta-D-glucose + Cellulose  (intracellular)
   Genes: AMBLS11_17515 or AMBLS11_17525 or AMBLS11_18495 or AMBLS11_18865

25. cellobiose glucohydrolase, EC 3.2.1.21
   H2O + cellobiose ⇌ 2 beta-D-glucose  (intracellular)
   Genes: AMBLS11_17515 or AMBLS11_17525 or AMBLS11_18495 or AMBLS11_18865

26. 1,4-(1,3;1,4)-beta-D-Glucan 4-glucanohydrolase, EC 3.2.1.4, 3.2.1.91
   H2O + Cellulose ⇌ cellobiose + Cellulose  (intracellular)
   Genes: AMBLS11_15740

27. UDP-glucose:glycogen 4-alpha-D-glucosyltransferase, EC 2.4.1.12
   UDP + Cellulose ⇌ UDP-D-glucose(2-) + Cellulose  (intracellular)
   Genes: AMBLS11_15750

Genes: AMBLS11_14310, AMBLS11_06995, AMBLS11_11025, AMBLS11_04445, AMBLS11_16230, AMBLS11_11195, AMBLS11_17200, AMBLS11_03425, AMBLS11_17515, AMBLS11_17525, AMBLS11_18495, AMBLS11_18865, AMBLS11_13320, AMBLS11_18205, AMBLS11_15740, AMBLS11_15750, AMBLS11_13075, AMBLS11_04505, AMBLS11_07615, AMBLS11_10995, AMBLS11_01605, AMBLS11_10595, AMBLS11_11000, AMBLS11_07000, AMBLS11_17130, AMBLS11_01075, AMBLS11_10070, AMBLS11_11400, AMBLS11_10990